Degradation of aromatic compounds - vog
KEGG pathway vog01220
Organism: vog
Derived from the reference map by orthology, which does not show that the pathway is active here.
Only part of this genome's gene assignments is listed here.
Class: Pathway map

Microorganisms are known to be capable of degrading diverse chemical substances including man-made chemicals in the environment that are mostly aromatic compounds. This diagram illustrates combination patterns of reaction modules for biodegradation of aromatic compounds, consisting of three main types of ring dihydroxylation modules, followed by meta- or ortho-cleavage modules, together with an optional preprocessing module for converting methyl group to carboxyl group on the aromatic ring.

Reactions:
1-Hydroxymethylnaphthalene => 1-Naphthaldehyde. 1-Hydroxymethylnaphthalene + NAD+ <=> 1-Naphthaldehyde + NADH + H+ (R06917, EC 1.1.1.1). Catalysed by S-(hydroxymethyl)glutathione dehydrogenase / alcohol dehydrogenase: LCH97_11500; alcohol dehydrogenase: yiaY (LCH97_07525).
(2-Naphthyl)methanol => 2-Naphthaldehyde. (2-Naphthyl)methanol + NAD+ <=> 2-Naphthaldehyde + NADH + H+ (R06927, EC 1.1.1.1). Catalysed by S-(hydroxymethyl)glutathione dehydrogenase / alcohol dehydrogenase: LCH97_11500; alcohol dehydrogenase: yiaY.
